One subsystem of 2702.154 (emmamglass/bacterialvaginosis_interactions), a genome-scale metabolic model of Gardnerella vaginalis: 6 reactions and 11 genes.
The model file names no subsystems; reactions are grouped by the subsystem or pathway that their identifiers have in BiGG, VMH, KEGG or MetaCyc, so a group may be only a fragment of its pathway.
The model names genes by KEGG entries, such as nop:Nos7524_1812. These are probably homologs, not this organism's own genes.

- Phenylpyruvate <=> enol-Phenylpyruvate in the cytosol. Phenylpyruvate keto-enol-isomerase (EC 5.3.2.1), encoded by nop:Nos7524_1812.
- 2-Phenylacetamide + H2O + H+ <=> PACT + NH3 in the cytosol. 2-phenylacetamide amidohydrolase (EC 3.5.1.4), encoded by lagg:B0E33_10030 or vei:Veis_0353.
- ATP + CoA + PACT => Phenylacetyl-CoA + PPi + AMP + 2 H+ in the cytosol. Phenylacetate-Coa Ligase (EC 6.2.1.30), encoded by dalk:DSCA_28400 or dwd:DSCW_47150 or dov:DSCO28_35770.
- L-Glutamate + Phenylpyruvate <=> 2-Oxoglutarate + L-Phenylalanine in the cytosol. Phenylalanine Transaminase (EC 2.6.1.1, 2.6.1.5, 2.6.1.57), encoded by gvh:HMPREF9231_0222 or gvh:HMPREF9231_1230.
- NAD + CoA + Acetaldehyde <=> NADH + Acetyl-CoA + H+ in the cytosol. Acetaldehyde Dehydrogenase (Acetylating) (EC 1.2.1.10), encoded by gvg:HMPREF0421_21285 or gvh:HMPREF9231_0240.
- Hippurate + H2O <=> Glycine + Benzoate in the cytosol. N-Benzoylglycine amidohydrolase (EC 3.5.1.32), encoded by spe:Spro_3206.

Genes: nop:Nos7524_1812, lagg:B0E33_10030, vei:Veis_0353, gvh:HMPREF9231_0222, gvh:HMPREF9231_1230, dalk:DSCA_28400, dwd:DSCW_47150, dov:DSCO28_35770, gvg:HMPREF0421_21285, gvh:HMPREF9231_0240, spe:Spro_3206

Subsystem: Phenylalanine metabolism